Pyrimidine metabolism in Sneathia sanguinegens CCUG41628
Subsystem of EMBL GEMs Sneathia sanguinegens CCUG41628, a genome-scale metabolic model of Sneathia sanguinegens CCUG41628. It holds 4 reactions and 3 genes.
The model file names no subsystems; reactions are grouped by the subsystem or pathway that their identifiers have in BiGG, VMH, KEGG or MetaCyc, so a group may be only a fragment of its pathway.

1. DCMP deaminase (DCMPDA), EC 3.5.4.12
   DCMP + H+ + H2O ⇌ DUMP + Ammonium  (cytosol)
   Genes: ABZU13_RS04445 [WP_066729229_1]

2. Pyrimidine-nucleoside phosphorylase (cytosine) (PYNP1), EC 2.4.2.2
   Cytosine + Alpha-D-Ribose 1-phosphate → Cytidine + Phosphate  (cytosol)
   Genes: WP_066728197.1

3. ITP:cytidine 5'-phosphotransferase (ITCY), EC 2.7.1.48
   Cytidine + ITP → CMP + H+ + IDP  (cytosol)
   Genes: udk [WP_066728634_1]

4. Uridine kinase (ITP:Uridine) (URIK3), EC 2.7.1.48
   ITP + Uridine → H+ + IDP + UMP  (cytosol)
   Genes: udk [WP_066728634_1]

Genes: ABZU13_RS04445, udk, WP_066728197.1